A KEGG organism pathway
Organism: Mycolicibacterium chitae (Prokaryotes > Bacteria > Actinomycetota > Mycolicibacterium)
Derived from the reference map by orthology, which does not show that the pathway is active here.

Reaction sequence 1:
Step 1: D-Fructose 6-phosphate => D-Glucosamine 6-phosphate. L-Glutamine + D-Fructose 6-phosphate <=> L-Glutamate + D-Glucosamine 6-phosphate (R00768, EC 2.6.1.16). Catalysed by glutamine---fructose-6-phosphate transaminase (isomerizing): glmS (MCHIJ_52200).
Step 2: D-Glucosamine 6-phosphate => alpha-D-Glucosamine 1-phosphate. alpha-D-Glucosamine 1-phosphate <=> D-Glucosamine 6-phosphate (R02060, EC 5.4.2.10). Catalysed by phosphoglucosamine mutase: glmM (MCHIJ_00310).
Step 3: alpha-D-Glucosamine 1-phosphate => N-Acetyl-alpha-D-glucosamine 1-phosphate. Acetyl-CoA + alpha-D-Glucosamine 1-phosphate <=> CoA + N-Acetyl-alpha-D-glucosamine 1-phosphate (R05332, EC 2.3.1.157). Catalysed by bifunctional UDP-N-acetylglucosamine pyrophosphorylase / glucosamine-1-phosphate N-acetyltransferase: glmU (MCHIJ_24140).
Step 4: N-Acetyl-alpha-D-glucosamine 1-phosphate => UDP-N-acetyl-alpha-D-glucosamine. UTP + N-Acetyl-alpha-D-glucosamine 1-phosphate <=> Diphosphate + UDP-N-acetyl-alpha-D-glucosamine (R00416, EC 2.7.7.23). Catalysed by bifunctional UDP-N-acetylglucosamine pyrophosphorylase / glucosamine-1-phosphate N-acetyltransferase: glmU.
Step 5: UDP-N-acetyl-alpha-D-glucosamine => UDP-N-acetyl-3-(1-carboxyvinyl)-D-glucosamine. Phosphoenolpyruvate + UDP-N-acetyl-alpha-D-glucosamine <=> UDP-N-acetyl-3-(1-carboxyvinyl)-D-glucosamine + Orthophosphate (R00660, EC 2.5.1.7). Catalysed by UDP-N-acetylglucosamine 1-carboxyvinyltransferase: murA (MCHIJ_28130).
Step 6: UDP-N-acetyl-3-(1-carboxyvinyl)-D-glucosamine => UDP-N-acetylmuramate. UDP-N-acetylmuramate + NAD+ <=> UDP-N-acetyl-3-(1-carboxyvinyl)-D-glucosamine + NADH + H+ (R03191, EC 1.3.1.98). Catalysed by UDP-N-acetylmuramate dehydrogenase: murB (MCHIJ_03520). Alternatively: UDP-N-acetylmuramate + NADP+ <=> UDP-N-acetyl-3-(1-carboxyvinyl)-D-glucosamine + NADPH + H+ (R03192, EC 1.3.1.98). Catalysed by UDP-N-acetylmuramate dehydrogenase: murB.

Reaction sequence 2:
Step 1: alpha-D-Glucose => alpha-D-Glucose 6-phosphate. ATP + alpha-D-Glucose <=> ADP + alpha-D-Glucose 6-phosphate (R01786, EC 2.7.1.2). Catalysed by glucokinase: MCHIJ_01500. Alternatively: Polyphosphate + alpha-D-Glucose <=> Polyphosphate + alpha-D-Glucose 6-phosphate (R02189, EC 2.7.1.63). Catalysed by polyphosphate glucokinase: MCHIJ_43690.
Step 2: alpha-D-Glucose 6-phosphate => D-Glucose 1-phosphate. D-Glucose 1-phosphate <=> alpha-D-Glucose 6-phosphate (R00959, EC 5.4.2.2). Catalysed by phosphoglucomutase: pgm (MCHIJ_47780).
Step 3: D-Glucose 1-phosphate => UDP-glucose. UTP + D-Glucose 1-phosphate <=> Diphosphate + UDP-glucose (R00289, EC 2.7.7.9). Catalysed by UTP--glucose-1-phosphate uridylyltransferase: galU (MCHIJ_23760).

Reaction sequence 3:
Step 1: D-Glucose 1-phosphate => dTDP-glucose. dTTP + D-Glucose 1-phosphate <=> Diphosphate + dTDP-glucose (R02328, EC 2.7.7.24). Catalysed by glucose-1-phosphate thymidylyltransferase: rmlA (MCHIJ_12180).
Step 2: dTDP-glucose => dTDP-4-oxo-6-deoxy-D-glucose. dTDP-glucose <=> dTDP-4-oxo-6-deoxy-D-glucose + H2O (R06513, EC 4.2.1.46). Catalysed by dTDP-glucose 4,6-dehydratase: rmlB1 (MCHIJ_00690).
Step 3: dTDP-4-oxo-6-deoxy-D-glucose <=> dTDP-4-dehydro-beta-L-rhamnose (R06514, EC 5.1.3.13). Catalysed by dTDP-4-dehydrorhamnose 3,5-epimerase: rmlC (MCHIJ_00700).
Step 4: dTDP-4-dehydro-beta-L-rhamnose => dTDP-L-rhamnose. dTDP-L-rhamnose + NADP+ <=> dTDP-4-dehydro-beta-L-rhamnose + NADPH + H+ (R02777, EC 1.1.1.133). Catalysed by dTDP-4-dehydrorhamnose reductase: rmlD (MCHIJ_50250).

Reaction sequence 4:
Step 1: D-Fructose 6-phosphate <=> D-Mannose 6-phosphate. D-Mannose 6-phosphate <=> D-Fructose 6-phosphate (R00772, EC 5.3.1.8). Catalysed by mannose-6-phosphate isomerase: manA (MCHIJ_50140).
Step 2: D-Mannose 6-phosphate <=> D-Mannose 1-phosphate (R01818, EC 5.4.2.8). Catalysed by phosphomannomutase: manB (MCHIJ_50160), MCHIJ_51320.
Step 3: D-Mannose 1-phosphate => GDP-mannose. GTP + D-Mannose 1-phosphate <=> Diphosphate + GDP-mannose (R00885, EC 2.7.7.13). Catalysed by mannose-1-phosphate guanylyltransferase: rmlA2 (MCHIJ_50230).

Reaction sequence 5:
Step 1: UDP-glucose <=> UDP-alpha-D-galactose (R00291, EC 5.1.3.2). Catalysed by UDP-glucose 4-epimerase: MCHIJ_03350, MCHIJ_18600.
Step 2: UDP-alpha-D-galactose <=> UDP-alpha-D-galactofuranose (R00505, EC 5.4.99.9). Catalysed by UDP-galactopyranose mutase: glf (MCHIJ_16460).

Further reactions:
* Sedoheptulose 7-phosphate <=> D-glycero-beta-D-manno-Heptose 7-phosphate (R05645, EC 5.3.1.28). Catalysed by D-sedoheptulose 7-phosphate isomerase: gmhA (MCHIJ_47070).
* Sedoheptulose 7-phosphate <=> D-glycero-alpha-D-manno-Heptose 7-phosphate (R09769, EC 5.3.1.28). Catalysed by D-sedoheptulose 7-phosphate isomerase: gmhA.
* UDP-glucose => UDP-glucuronate. UDP-glucose + H2O + 2 NAD+ <=> UDP-glucuronate + 2 NADH + 2 H+ (R00286, EC 1.1.1.22). Catalysed by UDPglucose 6-dehydrogenase: MCHIJ_05810.
* D-Glucose 1-phosphate => ADP-glucose. ATP + D-Glucose 1-phosphate <=> Diphosphate + ADP-glucose (R00948, EC 2.7.7.27). Catalysed by glucose-1-phosphate adenylyltransferase: MCHIJ_26700.
* dTDP-6-deoxy-beta-L-talose <=> dTDP-L-rhamnose (R10279, EC 5.1.3.25). Catalysed by dTDP-L-rhamnose 4-epimerase: MCHIJ_12130.
* alpha-D-Glucose 6-phosphate <=> D-Fructose 6-phosphate (R13199, EC 5.3.1.9). Catalysed by glucose-6-phosphate isomerase: pgi_1 (MCHIJ_23340), pgi_2 (MCHIJ_36420).
* UDP-L-arabinose <=> UDP-L-arabinofuranose (R09009, EC 5.4.99.9). Catalysed by UDP-galactopyranose mutase: glf.

This pathway is Biosynthesis of nucleotide sugars - Mycolicibacterium chitae.
KEGG pathway mcht01250
Class: Pathway map

Modules complete in this genome:
* UDP-Glc biosynthesis, Glc => UDP-Glc (M00549)
* dTDP-L-Rha biosynthesis, Glc-1P => dTDP-L-Rha (M00793)
* UDP-GlcNAc biosynthesis, prokaryotes, Fru-6P => UDP-GlcNAc (M00909)
* UDP-MurNAc biosynthesis, Fru-6P => UDP-MurNAc (M00995)
* UDP-Galf biosynthesis, UDP-Glc => UDP-Galf (M01004)
* GDP-Man biosynthesis, Fru-6P => GDP-Man (M01000)
